# De Novo Triacylglycerol Biosynthesis TG(22:1(13Z)/18:0/20:4(5Z,8Z,11Z,14Z)) (SMP0023445, PW024320)

Organism: Homo sapiens
Category: Metabolic

## Description
A triglyceride (TG, triacylglycerol, TAG, or triacylglyceride) is an ester derived from glycerol and three fatty acids. Triglycerides are the main constituents of body fat in humans and other animals, as well as vegetable fat. They are also present in the blood to enable the bidirectional transference of adipose fat and blood glucose from the liver, and are a major component of human skin oils. (Wikipedia) De novo biosynthesis of triglycerides is also known as the phosphatidic acid pathway, and it is mainly associated with the liver and adipose tissue. All membrane-localized enzymes are coloured dark green in the image. First, dihydroxyacetone phosphate (or glycerone phosphate) from glycolysis is used by the cytosolic enzyme glycerol-3-phosphate dehydrogenase [NAD(+)] to synthesize sn-glycerol 3-phosphate. Second, the mitochondrial outer membrane enzyme glycerol-3-phosphate acyltransferase esterifies an acyl-group to the sn-1 position of sn-glycerol 3-phosphate to form 1-acyl-sn-glycerol 3-phosphate (lysophosphatidic acid or LPA). The next three steps are localized to the endoplasmic reticulum membrane. The enzyme 1-acyl-sn-glycerol-3-phosphate acyltransferase converts LPA into phosphatidic acid (1,2-diacyl-sn-glycerol 3-phosphate) by esterifying an acyl-group to the sn-2 position of the glycerol backbone. Next, magnesium-dependent phosphatidate phosphatase catalyzes the conversion of phosphatidic acid into diacylglycerol. Last, the enzyme diacylglycerol O-acyltransferase synthesizes triacylglycerol from diacylglycerol and a fatty acyl-CoA.

## Proteins
Glycerol-3-phosphate acyltransferase 1, mitochondrial (GPAM, Q9HCL2); Glycerol-3-phosphate dehydrogenase [NAD(+)], cytoplasmic (GPD1, P21695); 1-acyl-sn-glycerol-3-phosphate acyltransferase alpha (AGPAT1, Q99943); Diacylglycerol O-acyltransferase 1 (DGAT1, O75907); Phosphatidate phosphatase LPIN1 (LPIN1, Q14693)

## Metabolites
Arachidonyl-CoA; Coenzyme A; DG(22:1(13Z)/18:0/0:0); Dihydroxyacetone phosphate; Erucoyl-CoA; Glycerol 3-phosphate; Hydrogen Ion; LPA(22:1(13Z)/0:0); NAD; NADH; PA(22:1(13Z)/18:0); Phosphate; Stearoyl-CoA; TG(22:1(13Z)/18:0/20:4(5Z,8Z,11Z,14Z)); Water

## Reactions
1. NADH + Dihydroxyacetone phosphate + Hydrogen Ion => NAD + Glycerol 3-phosphate; catalysed by Glycerol-3-phosphate dehydrogenase [NAD(+)], cytoplasmic (GPD1)
2. Glycerol 3-phosphate + Erucoyl-CoA => Coenzyme A + LPA(22:1(13Z)/0:0); catalysed by Glycerol-3-phosphate acyltransferase 1, mitochondrial (GPAM)
3. LPA(22:1(13Z)/0:0) + Stearoyl-CoA => Coenzyme A + PA(22:1(13Z)/18:0); catalysed by 1-acyl-sn-glycerol-3-phosphate acyltransferase alpha (AGPAT1)
4. Water + PA(22:1(13Z)/18:0) => DG(22:1(13Z)/18:0/0:0) + Phosphate; catalysed by Phosphatidate phosphatase LPIN1 (LPIN1)
5. DG(22:1(13Z)/18:0/0:0) + Arachidonyl-CoA => Coenzyme A + TG(22:1(13Z)/18:0/20:4(5Z,8Z,11Z,14Z)); catalysed by Diacylglycerol O-acyltransferase 1 (DGAT1)

## Linked pathways
Glycolysis via Dihydroxyacetone phosphate

## References
PMID 18238778, PMID 21873652, PMID 16214399, PMID 8944226, PMID 24549054, PMID 7772607, PMID 14702039, PMID 17974005